Thiamine metabolism in Clostridioides difficile 70 100 2010
Subsystem of AGORA2 Clostridioides difficile 70 100 2010, a genome-scale metabolic model of Clostridioides difficile 70 100 2010, version 2.01. It holds 11 reactions and 22 genes.

reaction | equation | compartment | EC | gene rule | PMID
AHMMPS: 4-amino-5-hydroxymethyl-2-methylpyrimidine synthetase | 5-amino-1-(5-phospho-D-ribosyl)imidazole + Water → 4-Amino-5-hydroxymethyl-2-methylpyrimidine + glycolaldehyde + 0.5 O2 + hydrogenphosphate | cytosol | - | HMPREF9945_RS04005 | -
HMPK1: hydroxymethylpyrimidine kinase (ATP) | 4-Amino-5-hydroxymethyl-2-methylpyrimidine + ATP → 4-Amino-2-methyl-5-phosphomethylpyrimidine + ADP + proton | cytosol | 2.7.1.49 | HMPREF9945_RS10710 | -
PMPK: phosphomethylpyrimidine kinase | 4-Amino-2-methyl-5-phosphomethylpyrimidine + ATP → 2-Methyl-4-amino-5-hydroxymethylpyrimidine diphosphate + ADP | cytosol | 2.7.4.7 | 1002369.4.1450_18.peg | -
TMPPP: thiamine-phosphate diphosphorylase | 2-Methyl-4-amino-5-hydroxymethylpyrimidine diphosphate + 4-Methyl-5-(2-phosphoethyl)-thiazole + proton → Diphosphate + Thiamin monophosphate | cytosol | 2.5.1.3 | HMPREF9945_RS10720 | -
TMPPP_1: Thiamine-phosphate diphosphorylase | 2-Methyl-4-amino-5-hydroxymethylpyrimidine diphosphate + 4-Methyl-5-[2-(phosphonooxy)ethyl]-1,3-thiazole-2-carboxylate + 2 proton ⇌ Carbon dioxide + Diphosphate + Thiamin monophosphate | cytosol | - | 1002369.4.1448_5.peg or 1002369.4.2797_5.peg | -
AMPMS2: 4-amino-2-methyl-5-phosphomethylpyrimidine synthetase | 5-amino-1-(5-phospho-D-ribosyl)imidazole + Water + Nicotinamide adenine dinucleotide → 4-Amino-2-methyl-5-phosphomethylpyrimidine + 2 Formate + 3 proton + Nicotinamide adenine dinucleotide - reduced | cytosol | - | - | -
DXYTST: Thiazole synthase | 1-deoxy-D-xylulose 5-phosphate + Iminoglycine + Thiocarboxy-[ThiS protein] ⇌ 2-[(2R,5Z)-2-Carboxy-4-methylthiazol-5(2H)-ylidene]ethyl phosphate + 2 Water + proton + [ThiS protein] | cytosol | - | 1002369.4.2799.peg | -
THZPSN: thiazole phosphate synthesis | ATP + L-cysteine + 1-deoxy-D-xylulose 5-phosphate + L-tyrosine → 4-Hydroxy-benzyl alcohol + 4-Methyl-5-(2-phosphoethyl)-thiazole + L-alanine + AMP + Carbon dioxide + Water + proton + Diphosphate | cytosol | - | unknown gene and HMPREF9945_RS04010 and HMPREF9945_RS04020 and HMPREF9945_RS04015 and (HMPREF9945_RS06705 or HMPREF9945_RS08885 or HMPREF9945_RS03060 or WP_003437437.1 or HMPREF9945_RS16290 or KNZ77_RS18520 [WP_003434244.1]) and unknown gene | -
TMDPK: Thiamin Pyrophosphokinase (Ec 2.7.6.2) | ATP + Thiamin → AMP + proton + Thiamine diphosphate | cytosol | 2.7.6.2 | steA [WP_003428389.1] or HMPREF9945_RS00745 | -
TMN: thiaminase | Water + Thiamin → 4-Amino-5-hydroxymethyl-2-methylpyrimidine + 4-Methyl-5-(2-hydroxyethyl)-thiazole + proton | cytosol | 3.5.99.2 | HMPREF9945_RS09680 or nagB [WP_003437039.1] | -
HETZK: hydroxyethylthiazole kinase | 4-Methyl-5-(2-hydroxyethyl)-thiazole + ATP → 4-Methyl-5-(2-phosphoethyl)-thiazole + ADP + proton | cytosol | 2.7.1.50 | HMPREF9945_RS10715 or WP_003436490.1 | -

Genes: HMPREF9945_RS04005, 1002369.4.2799.peg, HMPREF9945_RS10715, WP_003436490.1, HMPREF9945_RS10710, 1002369.4.1450_18.peg, HMPREF9945_RS04010, HMPREF9945_RS04020, HMPREF9945_RS04015, HMPREF9945_RS06705, HMPREF9945_RS08885, HMPREF9945_RS03060, WP_003437437.1, HMPREF9945_RS16290, KNZ77_RS18520, steA, HMPREF9945_RS00745, HMPREF9945_RS09680, nagB, HMPREF9945_RS10720, 1002369.4.1448_5.peg, 1002369.4.2797_5.peg